AGORA2 Enterococcus faecium UAA911: Arginine and proline metabolism
Organism: Enterococcus faecium UAA911
12 reactions and 13 genes.

- 5-Deoxyadenosine + H2O -> 5-deoxyribose + Adenine in the cytosol. 5-deoxyadenosine nuclosidase, no gene assigned.
- L-arginine + H2O -> L-citrulline + Ammonium in the cytosol. Arginine deiminase (EC 3.5.3.6), encoded by SMQ_RS10170.
- ATP + CO2 + Ammonium <-> ADP + Carbamoyl phosphate + 2 H+ in the cytosol. Carbamate kinase (EC 2.7.2.2), encoded by SMQ_RS10160.
- 2-Oxoglutarate + erythro-4-hydroxy-L-glutamate(1-) -> 4-hydroxy-2-oxoglutarate(2-) + L-glutamate in the cytosol. L-Erythro-4-Hydroxyglutamate:2-Oxoglutarate Aminotransferase (EC 2.6.1.1), encoded by SMQ_RS11825 or SMQ_RS05780 or SMQ_RS11040.
- 4-hydroxy-2-oxoglutarate(2-) <-> glyoxylate + Pyruvate in the cytosol. 2-dehydro-3-deoxy-phosphogluconate aldolase (EC 4.1.2.14), encoded by (SMQ_RS04550 or SMQ_RS07115) and SMQ_RS04550.
- ATP + L-glutamate -> ADP + L-Glutamate 5-phosphate in the cytosol. glutamate 5-kinase (EC 2.7.2.11), encoded by 1157478.3.949.peg.
- L-Glutamate 5-phosphate + H+ + NADPH <-> L-Glutamate 5-semialdehyde + NADP+ + phosphate in the cytosol. Glutamate-5-semialdehyde dehydrogenase, reversible (EC 1.2.1.41), encoded by 1157478.3.948.peg.
- N(2)-acetyl-L-ornithine + L-glutamate <-> N-acetyl-L-glutamate(2-) + Ornithine in the cytosol. ornithine transacetylase (EC 2.3.1.35), encoded by 1157478.3.2606_17.peg.
- Ornithine -> Ammonium + L-proline in the cytosol. ornithine cyclodeaminase (EC 4.3.1.12), encoded by 1157478.3.2625.peg.
- NADP+ + L-proline <-> 1-Pyrroline-5-carboxylate + 2 H+ + NADPH in the cytosol. L-ProlineNADP+ 5-oxidoreductase (EC 1.5.1.2), encoded by SMQ_RS14645.
- NAD+ + L-proline -> 1-Pyrroline-5-carboxylate + 2 H+ + NADH in the cytosol. L-ProlineNAD+ 5-Oxidoreductase (EC 1.5.1.2, 1.5.99.8), encoded by SMQ_RS14645.
- 5-Methylthioadenosine + H2O -> 5-Methylthio-D-ribose + Adenine in the cytosol. methylthioadenosine nucleosidase (EC 3.2.2.16), encoded by SMQ_RS05720 and SMQ_RS05720.